Path2Models BMID000000141307: Phenylpropanoid biosynthesis
Organism: Isoptericola variabilis (strain 225)
2 reactions and 5 genes.
The model assigns no subsystems; reactions are grouped by the KEGG pathway of their KEGG reaction, so a group may be only a fragment of its pathway. Arrows are two-way because the pipeline did not curate directions.

reaction | equation | compartment | EC | gene rule | PMID
MNXR942_i: beta-D-Glucosyl-2-coumarinate glucohydrolase | H2O + cis-beta-D-glucosyl-2-hydroxycinnamate <-> cis-2-coumarate + D-glucopyranose | intracellular | 3.2.1.21 | Isova_1716 or Isova_2287 or Isova_2295 or Isova_2443 or Isova_2806 | -
MNXR15869_i: R04999 | H2O + coumarin <-> H(+) + cis-2-coumarate | intracellular | - | - | -